One subsystem of AGORA2 Lactobacillus reuteri 100 23, a genome-scale metabolic model of Lactobacillus reuteri 100 23, version 2.01: 12 reactions and 17 genes.
Reactions are grouped by the subsystem they have in other AGORA2 strains.

- 5-amino-1-(5-phospho-D-ribosyl)imidazole-4-carboxylate + H+ -> 5-amino-1-(5-phospho-D-ribosyl)imidazole + CO2 in the cytoplasm. 5aizc decarboxylase (EC 4.1.1.21), encoded by ((LREU23DRAFT_RS03160 or LREU23DRAFT_RS06220) and LREU23DRAFT_RS06215) or LREU23DRAFT_RS03160 or LREU23DRAFT_RS06220 or LREU23DRAFT_RS06215.
- 5-Hydroxyisourate + H2O <-> 5-Hydroxy-2-oxo-4-ureido-2,5-dihydro-1H-imidazole-5-carboxylate + H+ in the cytoplasm. 5-Hydroxyisourate amidohydrolase, encoded by LREU23DRAFT_RS06165 or WP_003665407.1.
- Adenosine + H2O -> Adenine + D-ribose in the cytoplasm. adenosine hydrolase (EC 3.2.2.8), encoded by LREU23DRAFT_RS06060 or LREU23DRAFT_RS04385 or LREU23DRAFT_RS08535.
- 2-deoxyadenosine + phosphate <-> 2-Deoxy-D-ribose 1-phosphate + Adenine in the cytoplasm. Purine-Nucleoside Phosphorylase (Deoxyadenosine) (EC 2.4.2.1), encoded by LREU23DRAFT_RS06120 or WP_003665392.1.
- Deoxyguanosine + phosphate <-> 2-Deoxy-D-ribose 1-phosphate + Guanine in the cytoplasm. Purine-Nucleoside Phosphorylase (Deoxyguanosine) (EC 2.4.2.1, 2.4.2.4), encoded by LREU23DRAFT_RS06120 or WP_003665392.1.
- Deoxyinosine + phosphate <-> 2-Deoxy-D-ribose 1-phosphate + Hypoxanthine in the cytoplasm. Purine-Nucleoside Phosphorylase (Deoxyinosine) (EC 2.4.2.1, 2.4.2.4), encoded by LREU23DRAFT_RS06120 or WP_003665392.1.
- Inosine + phosphate <-> Hypoxanthine + alpha-D-Ribose 1-phosphate in the cytoplasm. Purine-Nucleoside Phosphorylase (Inosine) (EC 2.4.2.1, 2.4.2.15), encoded by LREU23DRAFT_RS06120 or WP_003665392.1.
- Nebularine + phosphate <-> Purine + alpha-D-Ribose 1-phosphate in the cytoplasm. Purine nucleoside:orthophosphate ribosyltransferase, encoded by WP_003665392.1.
- Guanosine + phosphate <-> Guanine + alpha-D-Ribose 1-phosphate in the cytoplasm. Purine-Nucleoside Phosphorylase (Guanosine) (EC 2.4.2.1, 2.4.2.15), encoded by LREU23DRAFT_RS06120 or WP_003665392.1.
- phosphate + Urate-3-ribonucleoside <-> alpha-D-Ribose 1-phosphate + Urate in the cytoplasm. Urate-3-ribonucleoside:orthophosphate D-ribosyltransferase, encoded by WP_003665390.1 or LREU23DRAFT_RS06115.
- H2O + IMP -> Inosine + phosphate in the cytoplasm. 5-Nucleotidase (IMP) (EC 3.1.3.5, 3.1.3.99), encoded by LREU23DRAFT_RS00245.
- 5-Phospho-alpha-D-ribose 1-diphosphate + Xanthine -> Diphosphate + Xanthosine 5-phosphate in the cytoplasm. xanthine phosphoribosyltransferase (EC 2.4.2.22, 2.4.2.8), encoded by LREU23DRAFT_RS06980 or LREU23DRAFT_RS05470 or LREU23DRAFT_RS03165 or WP_003664513.1.

Subsystem: Purine catabolism